One subsystem of salb_target_model_sco (kaist-sbml/gem), a genome-scale metabolic model of an organism or community that the file does not name: 5 reactions and 6 genes.

1. S-aminomethyldihydrolipoylprotein:(6S)-tetrahydrofolate aminomethyltransferase (ammonia-forming)
   5,10-Methylenetetrahydrofolate + Ammonium + dihydrolipoylprotein <-> 5,6,7,8-Tetrahydrofolate + S(8)-aminomethyldihydrolipoylprotein  (cytoplasm)
   Genes: XNR_RS16560

2. rxn12191
   Betaine aldehyde + NADPH + H+ <-> Choline + NADP+  (cytoplasm)
   Genes: XNR_RS12315 or XNR_RS28890

3. choline dehydrogenase
   Betaine aldehyde + NADH + H+ <-> Choline + NAD+  (cytoplasm)
   Genes: XNR_RS12315 or XNR_RS28890

4. Ectoine hydro-lyase
   H2O + ectoine zwitterion <-> N(4)-acetyl-L-2,4-diaminobutyric acid zwitterion  (cytoplasm)
   Genes: XNR_RS24565

5. acetyl-CoA:L-2,4-diaminobutanoate N4-acetyltransferase
   N(4)-acetyl-L-2,4-diaminobutyric acid zwitterion + CoA + H+ <-> L-2,4-diazaniumylbutyrate + Acetyl-CoA  (cytoplasm)
   Genes: XNR_RS24575 or XNR_RS12455

Genes: XNR_RS16560, XNR_RS12315, XNR_RS28890, XNR_RS24575, XNR_RS12455, XNR_RS24565

Subsystem: Glycine, serine and threonine metabolism